Organism: Pseudomonas aeruginosa
Category: Metabolite Pathway / Metabolic
Propagated by homology from SMP0001975

Reactions and transport:
1. Dihydroxyacetone phosphate + Hydrogen Ion + NADPH => NADP + Glycerol 3-phosphate; catalysed by glycerol-3-phosphate dehydrogenase (aerobic); EC 1.1.1.94
2. Palmitoleyl-CoA + Glycerol 3-phosphate => Coenzyme A + LPA(16:1(9Z)/0:0); catalysed by Glycerol-3-phosphate acyltransferase (plsB)
3. LPA(16:1(9Z)/0:0) + acyl-[acp] => a holo-[acyl-carrier protein] + PA(16:1(9Z)/19:0); EC 2.3.1.51
4. Cytidine triphosphate + Hydrogen Ion + PA(16:1(9Z)/19:0) => CDP-DG(16:1(9Z)/19:0) + Pyrophosphate
5. CDP-DG(16:1(9Z)/19:0) + L-Serine => Cytidine monophosphate + Hydrogen Ion + PS(16:1(9Z)/19:0)
6. Hydrogen Ion + PS(16:1(9Z)/19:0) => PE(16:1(9Z)/19:0) + Carbon dioxide; catalysed by Phosphatidylserine decarboxylase proenzyme (psd)
7. Nonadecanoyl-CoA + LPA(16:1(9Z)/0:0) => Coenzyme A + PA(16:1(9Z)/19:0)
8. acyl-[acp] + Glycerol 3-phosphate => a holo-[acyl-carrier protein] + LPA(16:1(9Z)/0:0); catalysed by Glycerol-3-phosphate acyltransferase (plsB); EC 2.3.1.15
9. Glycerol 3-phosphate + CDP-DG(16:0/16:0) => Cytidine monophosphate + Hydrogen Ion + PGP(16:0/16:0)
10. Water + PGP(16:0/16:0) => PG(16:0/16:0) + Phosphate; catalysed by phosphatidylglycerophosphatase
11. PG(16:0/16:0) + PG(16:1(9Z)/19:0) => Glycerol + CL(16:1(9Z)/19:0/16:0/16:0); catalysed by cardiolipin synthase (clsA); EC 2.7.8.-
12. PE(16:1(9Z)/19:0) + PG(16:0/16:0) => Ethanolamine + CL(16:1(9Z)/19:0/16:0/16:0)

Linked pathways:
Glycolysis and Pyruvate Dehydrogenase (SMP0000807) via Dihydroxyacetone phosphate

Proteins:
Cardiolipin synthase A (clsA, B7V5T6); acyl-[acp]; Phosphatidylserine decarboxylase proenzyme (psd, A6VD70); Glycerol-3-phosphate acyltransferase (plsB, B7V2U0)

Metabolites:
CDP-DG(16:0/16:0); CDP-DG(16:1(9Z)/19:0); CL(16:1(9Z)/19:0/16:0/16:0); Carbon dioxide; Coenzyme A; Cytidine monophosphate; Cytidine triphosphate; Dihydroxyacetone phosphate; Ethanolamine; Glycerol; Glycerol 3-phosphate; Hydrogen Ion; L-Serine; LPA(16:1(9Z)/0:0); NADP; NADPH; Nonadecanoyl-CoA; PA(16:1(9Z)/19:0); PE(16:1(9Z)/19:0); PG(16:0/16:0); PG(16:1(9Z)/19:0); PGP(16:0/16:0); PS(16:1(9Z)/19:0); Palmitoleyl-CoA; Phosphate; Pyrophosphate; Water; a holo-[acyl-carrier protein]

Summary:
Phospholipids are membrane components in P. aeruginosa. All phospholipids contain sn-glycerol-3-phosphate esterified with fatty acids at the sn-1 and sn-2 positions. The reaction starts from a glycerone phosphate (dihydroxyacetone phosphate) produced in glycolysis. The glycerone phosphate is transformed into an sn-glycerol 3-phosphate (glycerol 3 phosphate) by NADPH-driven glycerol-3-phosphate dehydrogenase. sn-Glycerol 3-phosphate is transformed to a 1-acyl-sn-glycerol 3-phosphate (lysophosphatidic acid). This can be achieved by an sn-glycerol-3-phosphate acyltransferase that interacts either with a long-chain acyl-CoA or with an acyl-[acp]. The 1-acyl-sn-glycerol 3-phosphate is transformed into a 1,2-diacyl-sn-glycerol 3-phosphate (phosphatidic acid) through a 1-acylglycerol-3-phosphate O-acyltransferase. This compound is then converted into a CPD-diacylglycerol through a CTP phosphatidate cytididyltransferase. CPD-diacylglycerol can be transformed either into an L-1-phosphatidylserine or an L-1-phosphatidylglycerol-phosphate through a phosphatidylserine synthase or a phosphatidylglycerophosphate synthase, respectively. The L-1-phosphatidylserine transforms into L-1-phosphatidylethanolamine through a phosphatidylserine decarboxylase. On the other hand, L-1-phosphatidylglycerol-phosphate gets transformed into an L-1-phosphatidyl-glycerol through a phosphatidylglycerophosphatase. These 2 products combine to produce a cardiolipin and an ethanolamine. The L-1 phosphatidyl-glycerol can also interact with cardiolipin synthase resulting in a glycerol and a cardiolipin.

References:
PMID 17038190, PMID 28767643, PMID 8654980, PMID 10984043, PMID 19047519

Pathway: Phospholipid Biosynthesis CL(16:1(9Z)/19:0/16:0/16:0) (SMP0122163, PW123471)